One subsystem of AGORA2 Enterococcus faecalis SF350, a genome-scale metabolic model of Enterococcus faecalis SF350, version 2.01: 11 reactions and 9 genes.

reaction | equation | compartment | EC | gene rule | PMID
aspartate kinase, irreversible | L-aspartate + ATP → 4-Phospho-L-aspartate + ADP | cytosol | - | 1169251.3.377.peg | -
aspartate-semialdehyde dehydrogenase | L-Aspartate 4-semialdehyde + NADP+ + phosphate ⇌ 4-Phospho-L-aspartate + H+ + NADPH | cytosol | 1.2.1.11 | 1169251.3.1606_2.peg | -
glycine cleavage complex | S-Aminomethyldihydrolipoylprotein + 5,6,7,8-Tetrahydrofolate → Dihydrolipolprotein + 5,10-Methylenetetrahydrofolate + Ammonium | cytosol | 2.1.2.10 | WUG_RS10230 and unknown gene | -
glycine-cleavage complex | Dihydrolipolprotein + NAD+ → H+ + Lipoylprotein + NADH | cytosol | 1.8.1.4 | (unknown gene and WUG_RS10230) or (unknown gene and WUG_RS10230 and unknown gene) | -
Glycine Hydroxymethyltransferase, Reversible | L-serine + 5,6,7,8-Tetrahydrofolate ⇌ Glycine + H2O + 5,10-Methylenetetrahydrofolate | cytosol | 2.1.2.1 | 1169251.3.2699.peg | -
homoserine dehydrogenase (NADH) | L-homoserine + NAD+ ⇌ L-Aspartate 4-semialdehyde + H+ + NADH | cytosol | 1.1.1.3 | 1169251.3.2622.peg | -
homoserine dehydrogenase (NADPH) | L-homoserine + NADP+ ⇌ L-Aspartate 4-semialdehyde + H+ + NADPH | cytosol | 1.1.1.3 | 1169251.3.2622.peg | -
homoserine kinase | ATP + L-homoserine → ADP + H+ + O-phosphonato-L-homoserine(2-) | cytosol | 2.7.1.39 | 1169251.3.2620_6.peg | -
Threonine Synthase | H2O + O-phosphonato-L-homoserine(2-) → phosphate + L-threonine | cytosol | 4.2.3.1 | 1169251.3.2621.peg | -
3-Phospho-D-glycerateNAD+ 2-oxidoreductase | 3-Phospho-D-glycerate + NAD+ ⇌ 3-phosphonatooxypyruvate(3-) + H+ + NADH | cytosol | 1.1.1.95 | 1169251.3.709.peg | -
serine-pyruvate aminotransferase | Pyruvate + L-serine ⇌ L-alanine + 3-hydroxypyruvate | cytosol | 2.6.1.51 | WUG_RS17350 and WUG_RS17350 | -

Subsystem: Glycine, serine, alanine, and threonine metabolism